iYL1228 (SophiaSantos/DesignOptimizationMicrobialCommunities): tRNA charging
Organism: Klebsiella pneumoniae subsp. pneumoniae MGH 78578
22 reactions and 24 genes.

reaction | equation | compartment | EC | gene rule | PMID
Methionyl-tRNA synthetase | ATP + tRNA(Met) + L-Methionine -> AMP + Diphosphate + L-Methionyl-tRNA (Met) | cytoplasm | 6.1.1.10 | KPN_02560 | -
Methionyl-tRNA formyltransferase | 10-Formyltetrahydrofolate + L-Methionyl-tRNA (Met) -> H+ + N-Formylmethionyl-tRNA + 5,6,7,8-Tetrahydrofolate | cytoplasm | 2.1.2.9 | KPN_03688 | -
Glutaminyl-tRNA synthetase | L-Glutamine + ATP + tRNA(Gln) -> AMP + Diphosphate + L-Glutaminyl-tRNA(Gln) | cytoplasm | 6.1.1.18 | KPN_00701 | -
Glycyl-tRNA synthetase | tRNA(Gly) + ATP + Glycine -> AMP + Diphosphate + Glycyl-tRNA(Gly) | cytoplasm | 6.1.1.14 | KPN_03922 and KPN_03923 | -
Tryptophanyl-tRNA synthetase | ATP + L-Tryptophan + tRNA(Trp) -> AMP + Diphosphate + L-Tryptophanyl-tRNA(Trp) | cytoplasm | 6.1.1.2 | KPN_03755 | -
Seryl-tRNA synthetase | L-Serine + ATP + tRNA(Ser) -> AMP + Diphosphate + L-Seryl-tRNA(Ser) | cytoplasm | 6.1.1.11 | KPN_00925 | -
Prolyl-tRNA synthetase | L-Proline + ATP + tRNA(Pro) -> AMP + Diphosphate + L-Prolyl-tRNA(Pro) | cytoplasm | 6.1.1.15 | KPN_00208 | -
Threonyl-tRNA synthetase | tRNA(Thr) + ATP + L-Threonine -> AMP + Diphosphate + L-Threonyl-tRNA(Thr) | cytoplasm | 6.1.1.3 | KPN_02180 | -
Alanyl-tRNA synthetase | L-Alanine + ATP + tRNA(Ala) -> AMP + Diphosphate + L-Alanyl-tRNA(Ala) | cytoplasm | 6.1.1.7 | KPN_03029 | -
tyrosyl-tRNA synthetase | ATP + L-Tyrosine + tRNA(Tyr) -> AMP + Diphosphate + L-Tyrosyl-tRNA(Tyr) | cytoplasm | 6.1.1.1 | KPN_01975 | -
Aspartyl-tRNA synthetase | ATP + L-Aspartate + tRNA(Asp) -> AMP + Diphosphate + L-Aspartyl-tRNA(Asp) | cytoplasm | 6.1.1.12, 6.1.1.23 | KPN_02380 | -
Cysteinyl-tRNA synthetase | L-Cysteine + ATP + tRNA(Cys) -> AMP + Diphosphate + L-Cysteinyl-tRNA(Cys) | cytoplasm | 6.1.1.15, 6.1.1.16 | KPN_00482 | -
Valyl-tRNA synthetase | tRNA(Val) + ATP + L-Valine -> AMP + Diphosphate + L-Valyl-tRNA(Val) | cytoplasm | 6.1.1.9 | KPN_04663 | -
Isoleucyl-tRNA synthetase | tRNA(Ile) + ATP + L-Isoleucine -> AMP + Diphosphate + L-Isoleucyl-tRNA(Ile) | cytoplasm | 6.1.1.5 | KPN_00021 | -
Leucyl-tRNA synthetase | tRNA(Leu) + ATP + L-Leucine -> AMP + Diphosphate + L-Leucyl-tRNA(Leu) | cytoplasm | 6.1.1.4 | KPN_00674 | -
Seryl-tRNA synthetase (selenocystein) | L-Serine + ATP + tRNA(SeCys) -> AMP + Diphosphate + L-Seryl-tRNA(Sec) | cytoplasm | 6.1.1.11 | KPN_00925 | -
selenocysteine synthase | L-Seryl-tRNA(Sec) + Selenophosphate -> L-Selenocysteinyl-tRNA(Sec) + H+ + Phosphate | cytoplasm | 2.9.1.1 | KPN_03939 | -
Phenylalanyl-tRNA synthetase | ATP + L-Phenylalanine + tRNA(Phe) -> AMP + Diphosphate + L-Phenylalanyl-tRNA(Phe) | cytoplasm | 6.1.1.20 | KPN_02175 and KPN_02176 | -
Lysyl-tRNA synthetase | L-Lysine + ATP + tRNA(Lys) -> AMP + Diphosphate + L-Lysine-tRNA (Lys) | cytoplasm | 6.1.1.6 | KPN_00502 or KPN_03318 | -
Arginyl-tRNA synthetase | L-Arginine + tRNA(Arg) + ATP -> AMP + Diphosphate + L-Arginyl-tRNA(Arg) | cytoplasm | 6.1.1.19 | KPN_02388 | -
Histidyl-tRNA synthetase | tRNA(His) + ATP + L-Histidine -> AMP + Diphosphate + L-Histidyl-tRNA(His) | cytoplasm | 6.1.1.21 | KPN_02844 | -
Asparaginyl-tRNA synthetase | L-Asparagine + ATP + tRNA(Asn) -> AMP + Diphosphate + L-Asparaginyl-tRNA(Asn) | cytoplasm | 6.1.1.22 | KPN_00961 | -

Genes: KPN_02560, KPN_00701, KPN_03922, KPN_03923, KPN_03755, KPN_00925, KPN_00208, KPN_02180, KPN_03029, KPN_01975, KPN_03688, KPN_02380, KPN_00482, KPN_04663, KPN_00021, KPN_00674, KPN_02175, KPN_02176, KPN_00502, KPN_03318, KPN_02388, KPN_02844, KPN_00961, KPN_03939